A KEGG organism pathway
Organism: Salmonella enterica subsp. enterica serovar Paratyphi B (Prokaryotes > Bacteria > Enterobacteria > Salmonella)
Genes are placed on KEGG's reference pathway by orthology. The organism may not use every step.

Genes:
  SPAB_04863: hypothetical protein [K02851; EC 2.7.8.33, 2.7.8.35]

The pathway described above: O-Antigen repeat unit biosynthesis - Salmonella enterica subsp. enterica serovar Paratyphi B
KEGG pathway spq00542
Class: Metabolism > Glycan biosynthesis and metabolism
